A KEGG organism pathway
Organism: Arthrobacter sp. ATCC 21022 (Prokaryotes > Bacteria > Actinomycetota > Paenarthrobacter)
Genes are placed on KEGG's reference pathway by orthology. The organism may not use every step.
Only part of this genome's gene assignments is listed here.

## Reactions
  Anthranilate => Anthraniloyl-CoA. ATP + Anthranilate + CoA <=> AMP + Diphosphate + Anthraniloyl-CoA (R00982, EC 6.2.1.32). Catalysed by 2-aminobenzoate-CoA ligase: AUT26_09950.
  Anthraniloyl-CoA => 2-Amino-5-oxocyclohex-1-enecarbonyl-CoA. Anthraniloyl-CoA + Oxygen + 2 NADH + 2 H+ <=> 2-Amino-5-oxocyclohex-1-enecarbonyl-CoA + H2O + 2 NAD+ (R03998, EC 1.14.13.40). Catalysed by anthraniloyl-CoA monooxygenase: AUT26_09955.
  Anthraniloyl-CoA => 2-Amino-5-oxocyclohex-1-enecarbonyl-CoA. Anthraniloyl-CoA + Oxygen + 2 NADPH + 2 H+ <=> 2-Amino-5-oxocyclohex-1-enecarbonyl-CoA + H2O + 2 NADP+ (R03999, EC 1.14.13.40). Catalysed by anthraniloyl-CoA monooxygenase: AUT26_09955.
  Benzoyl phosphate => Benzoate. Benzoyl phosphate + H2O <=> Benzoate + Orthophosphate (R01421, EC 3.6.1.7). Catalysed by acylphosphatase: AUT26_04995.
  3,4-Dihydroxybenzoate => 4-Carboxy-2-hydroxymuconate semialdehyde. 3,4-Dihydroxybenzoate + Oxygen <=> 4-Carboxy-2-hydroxymuconate semialdehyde (R01632, EC 1.13.11.8). Catalysed by protocatechuate 4,5-dioxygenase, alpha chain: AUT26_02300; protocatechuate 4,5-dioxygenase, beta chain: AUT26_02305.
  Phenol => Catechol. Phenol + Oxygen + NADPH + H+ <=> Catechol + NADP+ + H2O (R00815, EC 1.14.13.7). Catalysed by phenol 2-monooxygenase (NADPH): AUT26_10090.
  Crotonoyl-CoA => (S)-3-Hydroxybutanoyl-CoA. (S)-3-Hydroxybutanoyl-CoA <=> Crotonoyl-CoA + H2O (R03026, EC 4.2.1.17). Catalysed by enoyl-CoA hydratase: AUT26_02150.
  Benzonitrile => Benzoate. Benzonitrile + 2 H2O <=> Benzoate + Ammonia (R05591, EC 3.5.5.1). Catalysed by nitrilase: AUT26_19485.
  Benzamide => Benzoate. Benzamide + H2O <=> Benzoate + Ammonia (R05590, EC 3.5.1.4). Catalysed by amidase: AUT26_00380.
  3-O-Methylgallate => 2-Pyrone-4,6-dicarboxylate. 3-O-Methylgallate + Oxygen <=> 2-Pyrone-4,6-dicarboxylate + Methanol (R04280, EC 1.13.11.8). Catalysed by protocatechuate 4,5-dioxygenase, alpha chain: AUT26_02300; protocatechuate 4,5-dioxygenase, beta chain: AUT26_02305.
  Gallate => (1E)-4-Oxobut-1-ene-1,2,4-tricarboxylate. Gallate + Oxygen <=> (1E)-4-Oxobut-1-ene-1,2,4-tricarboxylate (R09565, EC 1.13.11.8). Catalysed by protocatechuate 4,5-dioxygenase, alpha chain: AUT26_02300; protocatechuate 4,5-dioxygenase, beta chain: AUT26_02305.
  3-O-Methylgallate => 4-Carboxy-2-hydroxy-6-methoxy-6-oxohexa-2,4-dienoate. 3-O-Methylgallate + Oxygen <=> 4-Carboxy-2-hydroxy-6-methoxy-6-oxohexa-2,4-dienoate (R09272, EC 1.13.11.8). Catalysed by protocatechuate 4,5-dioxygenase, alpha chain: AUT26_02300; protocatechuate 4,5-dioxygenase, beta chain: AUT26_02305.

The pathway described above: Aminobenzoate degradation - Arthrobacter sp. ATCC 21022
KEGG pathway arz00627
Class: Metabolism > Xenobiotics biodegradation and metabolism
